AGORA2 Klebsiella pneumoniae 1191100241: Miscellaneous
Organism: Klebsiella pneumoniae 1191100241
18 reactions and 40 genes.
Reactions are grouped by the subsystem they have in other AGORA2 strains.

1. ADP:alpha-D-aldose-1-phosphate adenylyltransferase
   ADP + beta-L-Aldose 1-phosphate <-> ADP-aldose + phosphate  (cytoplasm)
   Genes: WP_002915159.1

2. Amide hydrolase
   Amide + H2O <-> R total + Ammonium  (cytoplasm)
   Genes: ISC_RS0124455 or ISC_RS0121395 or WP_004177969.1

3. cyclic 2,3-diphosphoglycerate synthase
   2,3-bisphosphonato-D-glycerate(5-) + ATP + H+ <-> ADP + Cyclic 2,3-bisphospho-D-glycerate + phosphate  (cytoplasm)
   Genes: ISC_RS0103675 or WP_002915113.1

4. D-Glyceraldehyde 3-phosphate phosphatase
   L-arginine + Glyceraldehyde 3-phosphate <-> H+ + L-N2-(2-Carboxyethyl)arginine + phosphate  (cytoplasm)
   Genes: WP_002918382.1 or ISC_RS0113860

5. Carboxylic Acid Dissociation, EC 4.2.1.1
   CO2 + H2O <-> H+ + Bicarbonate  (cytoplasm)
   Genes: WP_002907811.1 or WP_009309286.1 or ISC_RS0127360 or ISC_RS0102605 or WP_004152949.1

6. Peptidylproline Cis-Trans-Isomerase, EC 5.2.1.8
   Peptidylproline-(Omega=0) <-> Peptidylproline-(Omega=180)  (cytoplasm)
   Genes: WP_002891856.1 or WP_002920140.1

7. Aminoacyl-tRNA Aminoacylhydrolase, EC 3.1.1.29
   N-Substituted-Aminoacyl-tRNA + H2O -> N-Substituted-Amino-Acid + tRNA  (cytoplasm)
   Genes: ISC_RS0119920

8. Peptide-L-Aspartate, 2-Oxoglutarate:Oxygen Oxidoreductase (3-Hydroxylating), EC 1.14.11.16
   Peptide-L-Aspartate + 2-Oxoglutarate + O2 -> Peptide-3-Hydroxy-L-Aspartate + CO2 + Succinate  (cytoplasm)
   Genes: WP_004188912.1

9. GTP:5-Hydroxy-L-Lysine O-Phosphotransferase, EC 2.7.1.81
   GTP + erythro-5-hydroxy-L-lysinium(1+) <-> 5-phosphonooxy-L-lysine + GDP  (cytoplasm)
   Genes: WP_002913833.1

10. 2-Oxo-acid carboxy-lyase
   2-Oxocarboxylate + H+ <-> Aldehyde + CO2  (cytoplasm)
   Genes: ISC_RS0116855

11. primary_alcohol:NAD+ oxidoreductase
   Primary alcohol + NAD+ <-> Aldehyde + H+ + NADH  (cytoplasm)
   Genes: WP_002901714.1 or ISC_RS0102595 or WP_019724894.1 or ISC_RS0116625 or ISC_RS0125860 or WP_002901258.1 or WP_004178400.1 or WP_004151164.1 or ISC_RS01000000133230 or WP_019725315.1 or ISC_RS0105570 or WP_002904422.1 or WP_025987781.1

12. alcohol:NAD+ oxidoreductase
   2-Hydroxymethylnaphthalene + NAD+ <-> 2-Naphthaldehyde + H+ + NADH  (cytoplasm)
   Genes: WP_002901258.1 or WP_004178400.1 or WP_002901714.1 or ISC_RS0102595 or ISC_RS0116625 or WP_019724894.1 or ISC_RS0125860 or WP_025987781.1 or WP_002904422.1 or WP_019725315.1 or ISC_RS0105570 or WP_004151164.1 or ISC_RS01000000133230

13. alcohol:NAD+ oxidoreductase
   1-Hydroxymethylnaphthalene + NAD+ <-> 1-Naphthaldehyde + H+ + NADH  (cytoplasm)
   Genes: WP_002901258.1 or WP_004178400.1 or ISC_RS0102595 or WP_002901714.1 or WP_019724894.1 or ISC_RS0116625 or ISC_RS0125860 or WP_002904422.1 or WP_025987781.1 or WP_004151164.1 or ISC_RS01000000133230 or WP_019725315.1 or ISC_RS0105570

14. Orthophosphoric-monoester phosphohydrolase (alkaline optimum)
   H2O + Phosphate monoester <-> H+ + alcohol + phosphate  (cytoplasm)
   Genes: WP_002895889.1 or WP_004187985.1

15. NAD+:peptide-diphthamide N-(ADP-D-ribosyl)transferase
   NAD+ + Peptide diphthamide <-> H+ + Nicotinamide + Peptide N-(ADP-D-ribosyl)diphthamide  (cytoplasm)
   Genes: ISC_RS0117550 or WP_002887787.1

16. [Acetyl-CoA carboxylase] phosphate phosphohydrolase
   [Acetyl-CoA carboxylase] phosphate + H2O <-> [Acetyl-CoA carboxylase] + H+ + phosphate  (cytoplasm)
   Genes: WP_025987712.1

17. Peroxidase (Multiple Substrates), EC 1.11.1.21, 1.11.1.6, 1.11.1.7
   Hydrogen peroxide + methanol -> formaldehyde + 2 H2O  (cytoplasm)
   Genes: ISC_RS0127095 or ISC_RS0115830 or ISC_RS0127095 or WP_002898921.1

18. Secondary_alcohol:NAD+ oxidoreductase
   Secondary alcohol + NAD+ <-> H+ + Ketone + NADH  (cytoplasm)
   Genes: ISC_RS01000000133230 or WP_004151164.1 or ISC_RS0105570 or WP_019725315.1 or WP_002904422.1 or WP_025987781.1 or ISC_RS0125860 or WP_019724894.1 or ISC_RS0116625 or WP_002901714.1 or ISC_RS0102595 or WP_004178400.1 or WP_002901258.1

Genes: WP_002915159.1, ISC_RS0124455, ISC_RS0121395, WP_004177969.1, ISC_RS0103675, WP_002915113.1, WP_002918382.1, ISC_RS0113860, WP_002907811.1, WP_009309286.1, ISC_RS0127360, ISC_RS0102605, WP_004152949.1, WP_002891856.1, WP_002920140.1, ISC_RS0119920, WP_004188912.1, WP_002913833.1, ISC_RS0116855, WP_002901258.1, WP_004178400.1, WP_002901714.1, ISC_RS0102595, ISC_RS0116625, WP_019724894.1, ISC_RS0125860, WP_025987781.1, WP_002904422.1, WP_019725315.1, ISC_RS0105570, WP_004151164.1, ISC_RS01000000133230, WP_002895889.1, WP_004187985.1, ISC_RS0117550, WP_002887787.1, WP_025987712.1, ISC_RS0127095, ISC_RS0115830, WP_002898921.1